Ruminococcus flavefaciens FD-1 (cgj-tang/MAMBO_MCMC_run): Exchange and demand reactions
Organism: Ruminococcus flavefaciens
113 reactions.

Boundary reactions, extracellular, both ways: 2-Demethylmenaquinone 8; 2-Oxobutanoate; acetate; N-acetyl-D-glucosamine; Adenine; Adenosylcobalamin; L-alanine; AMP; L-arabinose; L-aspartate(1-); Biotin; calcium(2+); Cob(I)alamin; cellobiose; L-cysteinylglycine; Chloride; Co2+; cytosine; Cu2+; L-cysteine; Cytidine; 2-deoxyadenosine; Deoxycytidine; Deoxyguanosine; 2-deoxy-D-ribose; Fe2+; Fe3+; Folate; Formate; D-Fructose; D-Galactose; D-Glucosamine; D-glucose; L-glutamine; Glycine; Glycerol; Guanine; proton; Hydrogen; Water; Hypoxanthine; L-isoleucine; potassium; Lactose; L-leucine; L-lysinium(1+); Maltose; D-Mannose; methanol; L-methionine; L-Methionine Sulfoxide; magnesium; Mn2+; D-Mannitol; Menaquinone 8; Sodium; Nicotinate; Nicotinamide; NMN; Ornithine; pectins; L-phenylalanine; Protoheme; hydrogenphosphate; L-proline; Pyridoxamine; Pyridoxal; Pyridoxine; Ubiquinone-8; D-ribose; L-serine; Siroheme; sulfate; Sucrose; Thiamin; L-threonine; Thymidine; Trehalose; L-tryptophan; L-tyrosine; uracil; L-valine; Zinc.
Boundary reactions, extracellular, leaves the system: L-cysteate(1-); acetaldehyde; Arbutin; butanesulfonate; Cob(II)alamin; Cadmium; carbon dioxide; chromate; ethanesulfonate; ethanol; galactitol; D-Galacturonate; glycolaldehyde; hexanesulfonate; Hg2+; Isethionic acid; (S)-lactate; D-Methionine; L-methionine-R-sulfoxide; 3-(n-Morpholino)Propanesulfonic Acid; methanesulfonate; Ammonium; O2; propionate; Salicin; D-glucitol; Succinate; sulfoacetate; Taurine.
Boundary reactions, cytosol, leaves the system: Produced biomass.